beta-Alanine Metabolism (SMP0431240)

Organism: Shigella sonnei Ss046
Category: Metabolite Pathway / Metabolic
Propagated by homology from SMP0000915

Summary:
Beta-Alanine metabolism starts as a product of aspartate metabolism. Aspartate is decarboxylated by aspartate 1-decarboxylase, releasing carbon dioxide and beta-alanine. Beta-Alanine is then metabolized through a pantothenate synthease resulting in pantothenic acid. Pantothenic acid then undergoes phosphorylation through an ATP-driven pantothenate kinase, resulting in D-4-phosphopantothenate. Pantothenate, vitamin B5, is a precursor for synthesis of 4'-phosphopantetheine moiety of coenzyme A and acyl carrier protein. Plants and microorganisms can synthesize pantothenate de novo, but animals must obtain it from diet. Enzymes of beta-alanine metabolism are targets for anti-microbial drugs.